One subsystem of Automatically generated model for Zebrafish-Full-het - Zebrafish-Full-het (SimonLammmm/ad-pd-retinoid), a genome-scale metabolic model of an organism or community that the file does not name: 7 reactions.
The model file names no subsystems; reactions are grouped by the subsystem or pathway that their identifiers have in BiGG, VMH, KEGG or MetaCyc, so a group may be only a fragment of its pathway.

1. 1-Alkyl-2-acetyl-sn-glycero-3-phosphocholine acetohydrolase [plasma membrane], EC 3.1.1.47
   H2O [cytoplasm] + 1-alkyl 2-acteylglycerol 3-phosphocholine, Platelet-activating factor [cytoplasm] <-> Acetate [cytoplasm] + 1-Alkyl-sn-glycero-3-phosphocholine [membrane]

2. Acetyl-CoA:1-alkyl-sn-glycero-3-phosphocholine 2-O-acetyltransferase [endoplasmic reticulum membrane], EC 2.3.1.67
   Acetyl-CoA [endoplasmic reticulum lumen] + 1-Alkyl-sn-glycero-3-phosphocholine [membrane] <-> CoA [endoplasmic reticulum lumen] + 1-alkyl 2-acteylglycerol 3-phosphocholine, Platelet-activating factor [membrane]

3. Plasmanylcholine 2-acylhydrolase [extracellular], EC 3.1.1.4
   H2O [extracellular space] + 2-Acyl-1-alkyl-sn-glycero-3-phosphocholine [membrane] <-> R-COOH [extracellular space] + 1-Alkyl-sn-glycero-3-phosphocholine [membrane]

4. Plasmenylethanolamine 2-acylhydrolase [extracellular], EC 3.1.1.4
   H2O [extracellular space] + Plasmenylethanolamine [membrane] <-> R-COOH [extracellular space] + 1-Alkenylglycerophosphoethanolamine [membrane]

5. Plasmenylethanolamine 2-acylhydrolase [cytosol], EC 3.1.1.4
   H2O [cytoplasm] + Plasmenylethanolamine [membrane] <-> R-COOH [cytoplasm] + 1-Alkenylglycerophosphoethanolamine [membrane]

6. aminoalcoholphosphotransferase (AAPT1) [plasma membrane], EC 2.7.8.1
   CMP [cytoplasm] + Plasmenylethanolamine [membrane] <-> CDPethanolamine C11H19N4O11P2 [cytoplasm] + 1-Alkenyl-2-acylglycerol [membrane]

7. Plasmanylcholine 2-acylhydrolase [cytosol], EC 3.1.1.4
   H2O [cytoplasm] + 2-Acyl-1-alkyl-sn-glycero-3-phosphocholine [membrane] -> R-COOH [cytoplasm] + 1-Alkyl-sn-glycero-3-phosphocholine [membrane]

Subsystem: Ether lipid metabolism